Cardiolipin Biosynthesis CL(a-13:0/i-22:0/i-14:0/a-15:0)[rac] (PW559445)

Organism: Mus musculus
Category: Metabolic
Propagated by homology from PW512319

Description
Cardiolipin (CL) is an important component of the inner mitochondrial membrane where it constitutes about 20% of the total lipid composition. It is essential for the optimal function of numerous enzymes that are involved in mitochondrial energy metabolism (Wikipedia). Cardiolipin biosynthesis occurs mainly in the mitochondria, but there also exists an alternative synthesis route for CDP-diacylglycerol that takes place in the endoplasmic reticulum. This second route may supplement this pathway. All membrane-localized enzymes are coloured dark green in the image. First, dihydroxyacetone phosphate (or glycerone phosphate) from glycolysis is used by the cytosolic enzyme glycerol-3-phosphate dehydrogenase [NAD(+)] to synthesize sn-glycerol 3-phosphate. Second, the mitochondrial outer membrane enzyme glycerol-3-phosphate acyltransferase esterifies an acyl-group to the sn-1 position of sn-glycerol 3-phosphate to form 1-acyl-sn-glycerol 3-phosphate (lysophosphatidic acid or LPA). Third, the enzyme 1-acyl-sn-glycerol-3-phosphate acyltransferase converts LPA into phosphatidic acid (PA or 1,2-diacyl-sn-glycerol 3-phosphate) by esterifying an acyl-group to the sn-2 position of the glycerol backbone. PA is then transferred to the inner mitochondrial membrane to continue cardiolipin synthesis. Fourth, magnesium-dependent phosphatidate cytidylyltransferase catalyzes the conversion of PA into CDP-diacylglycerol. Fifth, CDP-diacylglycerol--glycerol-3-phosphate 3-phosphatidyltransferase synthesizes phosphatidylglycerophosphate (PGP). Sixth, phosphatidylglycerophosphatase and protein-tyrosine phosphatase dephosphorylates PGP to form phosphatidylglycerol (PG). Last, cardiolipin synthase catalyzes the synthesis of cardiolipin by transferring a phosphatidyl group from a second CDP-diacylglycerol to PG. It requires a divalent metal cation cofactor.

Proteins
Glycerol-3-phosphate dehydrogenase [NAD(+)], cytoplasmic (Gpd1, P13707); Glycerol-3-phosphate dehydrogenase [NAD(+)], cytoplasmic (Gpd1, Q5DTS5); 1-Acyl-sn-glycerol-3-phosphate acyltransferase epsilon (Agpat5, Q9D1E8); 1-acyl-sn-glycerol-3-phosphate acyltransferase epsilon (Agpat5, Q8CGN6); Phosphatidate cytidylyltransferase 2 (Cds2, Q99L43); Phosphatidate cytidylyltransferase 2 (Cds2, Q6NSU1); CDP-diacylglycerol--glycerol-3-phosphate 3-phosphatidyltransferase, mitochondrial (Pgs1, Q8BHF7); CDP-diacylglycerol--glycerol-3-phosphate 3-phosphatidyltransferase, mitochondrial (Pgs1, Q8R4R7); Phosphatidylglycerophosphatase and protein-tyrosine phosphatase 1 (Ptpmt1, Q66GT5); Phosphatidylglycerophosphatase and protein-tyrosine phosphatase 1 (Ptpmt1, Q9D622); Glycerol-3-phosphate acyltransferase; Cardiolipin synthase

Genes in the diagram
Gpam, Crls1

Metabolites
Anteisotridecanoyl-CoA; CDP-DG(a-13:0/i-22:0); CDP-DG(i-14:0/a-15:0); Coenzyme A; Cytidine monophosphate; Cytidine triphosphate; Dihydroxyacetone phosphate; Glycerol 3-phosphate; Hydrogen Ion; Isodocosanoyl-CoA; LysoPA(a-13:0/0:0); NAD; NADH; PA(a-13:0/i-22:0); PG(16:0/16:0); PGP(a-13:0/i-22:0); Phosphate; Pyrophosphate; Water

Reactions among these elements
1. Dihydroxyacetone phosphate + NADH => Glycerol 3-phosphate + NAD; catalyst: Glycerol-3-phosphate dehydrogenase [NAD(+)], cytoplasmic (Gpd1)
2. Anteisotridecanoyl-CoA + Glycerol 3-phosphate => Coenzyme A + LysoPA(a-13:0/0:0); catalyst: Glycerol-3-phosphate acyltransferase
3. LysoPA(a-13:0/0:0) + Isodocosanoyl-CoA => PA(a-13:0/i-22:0) + Coenzyme A; catalyst: 1-Acyl-sn-glycerol-3-phosphate acyltransferase epsilon
4. Cytidine triphosphate + PA(a-13:0/i-22:0) => Pyrophosphate + CDP-DG(a-13:0/i-22:0); catalyst: Phosphatidate cytidylyltransferase 2
5. CDP-DG(a-13:0/i-22:0) + Glycerol 3-phosphate => PGP(a-13:0/i-22:0) + Cytidine monophosphate; catalyst: CDP-diacylglycerol--glycerol-3-phosphate 3-phosphatidyltransferase, mitochondrial